Roseibacterium-elongatum (paromita98/RECONSTRUCTION-OF-GENOME-SCALE-METABOLIC-MODEL): acetate conversion to acetyl-CoA
Organism: Roseicyclus elongatus
3 reactions and 4 genes.

reaction | equation | compartment | EC | gene rule | PMID
rxn00175_c0: Acetate:CoA ligase (AMP-forming) | ATP + CoA + Acetate -> PPi + H+ + AMP + Acetyl-CoA | cytosol | 6.2.1.1 | NZ_CP004372_1_2118668_2117061 or NZ_CP004372_1_3227041_3228984 or NZ_CP004372_1_3516932_3515064 or NZ_CP004372_1_549935_551833 | -
rxn00226_c0: ATP:acetate adenylyltransferase | ATP + Acetate -> PPi + Acetyl adenylate | cytosol | 6.2.1.1 | NZ_CP004372_1_2118668_2117061 or NZ_CP004372_1_3227041_3228984 or NZ_CP004372_1_3516932_3515064 or NZ_CP004372_1_549935_551833 | -
rxn00176_c0: acetyl adenylate:CoA acetyltransferase | CoA + Acetyl adenylate -> H+ + AMP + Acetyl-CoA | cytosol | 6.2.1.1 | NZ_CP004372_1_2118668_2117061 or NZ_CP004372_1_3227041_3228984 or NZ_CP004372_1_3516932_3515064 or NZ_CP004372_1_549935_551833 | -